Cofactor and Prosthetic Group Biosynthesis in an organism or community that the file does not name
Subsystem of G2M07 (sirno/niche_expansion_data), a genome-scale metabolic model of an organism or community that the file does not name. It holds 140 reactions and 128 genes.
The model file names no subsystems; reactions are grouped by the subsystem or pathway that their identifiers have in BiGG, VMH, KEGG or MetaCyc, so a group may be only a fragment of its pathway.

1. 4-amino-4-deoxychorismate synthase (ADCS), EC 2.6.1.85
   Chorismate + L-Glutamine => 4-amino-4-deoxychorismate + L-Glutamate  (cytosol)
   Genes: SEED_fig_6666666_304741_peg_2842 or SEED_fig_6666666_304741_peg_66 or (SEED_fig_6666666_304741_peg_2842 and SEED_fig_6666666_304741_peg_2843) or (SEED_fig_6666666_304741_peg_2842 and SEED_fig_6666666_304741_peg_66)

2. 4-aminobenzoate synthase (ADCL), EC 4.1.3.38
   4-amino-4-deoxychorismate => 4-Aminobenzoate + H+ + Pyruvate  (cytosol)
   Genes: SEED_fig_6666666_304741_peg_2331 or SEED_fig_6666666_304741_peg_2332

3. Dihydropteroate synthase (DHPS2), EC 2.5.1.15
   4-Aminobenzoate + 6-hydroxymethyl-dihydropterin pyrophosphate => Dihydropteroate + Diphosphate  (cytosol)
   Genes: SEED_fig_6666666_304741_peg_2779

4. Dihydrofolate synthase (DHFS), EC 6.3.2.17
   ATP + Dihydropteroate + L-Glutamate => ADP + 7,8-Dihydrofolate + H+ + Phosphate  (cytosol)
   Genes: SEED_fig_6666666_304741_peg_1820

5. Dihydrofolate reductase (DHFR), EC 1.5.1.3
   7,8-Dihydrofolate + H+ + Nicotinamide adenine dinucleotide phosphate - reduced <=> Nicotinamide adenine dinucleotide phosphate + 5,6,7,8-Tetrahydrofolate  (cytosol)
   Genes: SEED_fig_6666666_304741_peg_2917 or SEED_fig_6666666_304741_peg_888

6. 1-deoxy-D-xylulose 5-phosphate synthase (DXPS), EC 2.2.1.7
   Glyceraldehyde 3-phosphate + H+ + Pyruvate => CO2 + 1-deoxy-D-xylulose 5-phosphate  (cytosol)
   Genes: SEED_fig_6666666_304741_peg_2999

7. 1-deoxy-D-xylulose reductoisomerase (DXPRIi), EC 1.1.1.267
   1-deoxy-D-xylulose 5-phosphate + H+ + Nicotinamide adenine dinucleotide phosphate - reduced => 2-C-methyl-D-erythritol 4-phosphate + Nicotinamide adenine dinucleotide phosphate  (cytosol)
   Genes: SEED_fig_6666666_304741_peg_1582

8. 2-C-methyl-D-erythritol 4-phosphate cytidylyltransferase (MEPCT), EC 2.7.7.60
   2-C-methyl-D-erythritol 4-phosphate + CTP + H+ => 4-(cytidine 5'-diphospho)-2-C-methyl-D-erythritol + Diphosphate  (cytosol)
   Genes: SEED_fig_6666666_304741_peg_3244

9. 4-(cytidine 5'-diphospho)-2-C-methyl-D-erythritol kinase (CDPMEK), EC 2.7.1.148
   4-(cytidine 5'-diphospho)-2-C-methyl-D-erythritol + ATP => 2-phospho-4-(cytidine 5'-diphospho)-2-C-methyl-D-erythritol + ADP + H+  (cytosol)
   Genes: SEED_fig_6666666_304741_peg_1760

10. 2-C-methyl-D-erythritol 2,4-cyclodiphosphate synthase (MECDPS), EC 4.6.1.12
   2-phospho-4-(cytidine 5'-diphospho)-2-C-methyl-D-erythritol => 2-C-methyl-D-erythritol 2,4-cyclodiphosphate + CMP  (cytosol)
   Genes: SEED_fig_6666666_304741_peg_3245

11. Pyridoxine 5'-phosphate synthase (PDX5PS)
   1-deoxy-D-xylulose 5-phosphate + Nicotinamide adenine dinucleotide + O-Phospho-4-hydroxy-L-threonine => CO2 + H+ + 2 H2O + Nicotinamide adenine dinucleotide - reduced + Pyridoxine 5'-phosphate + Phosphate  (cytosol)
   Genes: SEED_fig_6666666_304741_peg_1141 or SEED_fig_6666666_304741_peg_2805 or (SEED_fig_6666666_304741_peg_1141 and SEED_fig_6666666_304741_peg_2805)

12. Pyridoxine 5'-phosphate oxidase (PDX5POi), EC 1.4.3.5
   O2 + Pyridoxine 5'-phosphate => Hydrogen peroxide + Pyridoxal 5'-phosphate  (cytosol)
   Genes: SEED_fig_6666666_304741_peg_1231

13. D-alanine transaminase (ALATA_D2)
   D-Alanine + Pyridoxal 5'-phosphate => Pyridoxamine 5'-phosphate + Pyruvate  (cytosol)
   Genes: SEED_fig_6666666_304741_peg_2841 or SEED_fig_6666666_304741_peg_907

14. Pyridoxamine 5'-phosphate oxidase (PYAM5PO), EC 1.4.3.5
   H2O + O2 + Pyridoxamine 5'-phosphate => Hydrogen peroxide + Ammonium + Pyridoxal 5'-phosphate  (cytosol)
   Genes: SEED_fig_6666666_304741_peg_1231

15. Alanine transaminase (ALATA_L2)
   L-Alanine + Pyridoxal 5'-phosphate => Pyridoxamine 5'-phosphate + Pyruvate  (cytosol)
   Genes: SEED_fig_6666666_304741_peg_2841 or SEED_fig_6666666_304741_peg_907

16. Pyridoxal 5-phosphate phosphatase (PYDXPP), EC 3.1.3.74
   H2O + Pyridoxal 5'-phosphate => Phosphate + Pyridoxal  (cytosol)
   Genes: SEED_fig_6666666_304741_peg_262

17. Pyridoxal kinase (PYDXK), EC 2.7.1.35
   ATP + Pyridoxal => ADP + H+ + Pyridoxal 5'-phosphate  (cytosol)

18. Thiazole phosphate synthesis (THZPSN)
   ATP + L-Cysteine + 1-deoxy-D-xylulose 5-phosphate + L-Tyrosine => 4-Methyl-5-(2-phosphoethyl)-thiazole + L-Alanine + AMP + CO2 + H+ + H2O + Diphosphate + 4-Hydroxy-benzyl alcohol  (cytosol)
   Genes: SEED_fig_6666666_304741_peg_1316 or SEED_fig_6666666_304741_peg_1615 or SEED_fig_6666666_304741_peg_2598 or (SEED_fig_6666666_304741_peg_2089 and SEED_fig_6666666_304741_peg_2552) or (SEED_fig_6666666_304741_peg_2089 and SEED_fig_6666666_304741_peg_609) or (SEED_fig_6666666_304741_peg_2552 and SEED_fig_6666666_304741_peg_609) or (SEED_fig_6666666_304741_peg_2089 and SEED_fig_6666666_304741_peg_2552 and SEED_fig_6666666_304741_peg_609)

19. Thiamine-phosphate diphosphorylase (TMPPP), EC 2.5.1.3
   2-Methyl-4-amino-5-hydroxymethylpyrimidine diphosphate + 4-Methyl-5-(2-phosphoethyl)-thiazole + H+ => Diphosphate + Thiamin monophosphate  (cytosol)
   Genes: SEED_fig_6666666_304741_peg_1616

20. Thiamine-phosphate kinase (TMPK), EC 2.7.4.16
   ATP + Thiamin monophosphate => ADP + Thiamine diphosphate  (cytosol)
   Genes: SEED_fig_6666666_304741_peg_2552 or SEED_fig_6666666_304741_peg_2731

21. Thiamin pyrophosphatase (TDP), EC 3.6.1.15
   H2O + Thiamine diphosphate => H+ + Phosphate + Thiamin monophosphate  (cytosol)
   Genes: SEED_fig_6666666_304741_peg_1310

22. Acidphosphatase (THMDP), EC 3.1.3.2
   2 H2O + Thiamine diphosphate => H+ + 2 Phosphate + Thiamin  (cytosol)
   Genes: SEED_fig_6666666_304741_peg_770

23. Thiamine kinase (TMK), EC 2.7.1.89
   ATP + Thiamin => ADP + H+ + Thiamin monophosphate  (cytosol)
   Genes: SEED_fig_6666666_304741_peg_1663

24. Thiazole phosphate synthesis (THZPSN3)
   ATP + Dehydroglycine + 1-deoxy-D-xylulose 5-phosphate + H+ + IscS with bound sulfur + Nicotinamide adenine dinucleotide phosphate - reduced => 4-Methyl-5-(2-phosphoethyl)-thiazole + AMP + CO2 + 2 H2O + IscS sulfur acceptor protein + Nicotinamide adenine dinucleotide phosphate + Diphosphate  (cytosol)
   Genes: SEED_fig_6666666_304741_peg_609 or (SEED_fig_6666666_304741_peg_1614 and SEED_fig_6666666_304741_peg_609) or (SEED_fig_6666666_304741_peg_2089 and SEED_fig_6666666_304741_peg_2552) or (SEED_fig_6666666_304741_peg_2089 and SEED_fig_6666666_304741_peg_609) or (SEED_fig_6666666_304741_peg_2089 and SEED_fig_6666666_304741_peg_2552 and SEED_fig_6666666_304741_peg_609)

25. ISC Cysteine desulfuration (ICYSDS)
   L-Cysteine + IscS sulfur acceptor protein => L-Alanine + IscS with bound sulfur  (cytosol)
   Genes: SEED_fig_6666666_304741_peg_2089

26. ISC [2Fe-2S] regeneration (I2FE2SR)
   [2Fe-1S] desulfurated iron-sulfur cluster + IscS with bound sulfur + IscU scaffold protein => 4 H+ + IscS sulfur acceptor protein + IscU with bound [2Fe-2S] cluster  (cytosol)
   Genes: SEED_fig_6666666_304741_peg_2089

27. ISC [2Fe-2S] Transfer (I2FE2ST)
   4 H+ + IscU with bound [2Fe-2S] cluster => [2Fe-2S] iron-sulfur cluster + IscU scaffold protein  (cytosol)
   Genes: SEED_fig_6666666_304741_peg_2094

28. Biotin synthase (BTS5)
   [2Fe-2S] iron-sulfur cluster + S-Adenosyl-L-methionine + Dethiobiotin => [2Fe-1S] desulfurated iron-sulfur cluster + Biotin + 5'-Deoxyadenosine + H+ + L-Methionine  (cytosol)
   Genes: SEED_fig_6666666_304741_peg_462

29. SUF [2Fe-2S] regeneration (S2FE2SR)
   [2Fe-1S] desulfurated iron-sulfur cluster + ATP + H2O + SufBCD scaffold complex + SufSE with bound sulfur => ADP + 5 H+ + Phosphate + SufBCD with bound [2Fe-2S] cluster + SufSE sulfur acceptor complex  (cytosol)
   Genes: (SEED_fig_6666666_304741_peg_2091 and SEED_fig_6666666_304741_peg_2092 and SEED_fig_6666666_304741_peg_2096) or (SEED_fig_6666666_304741_peg_2090 and SEED_fig_6666666_304741_peg_2091 and SEED_fig_6666666_304741_peg_2092 and SEED_fig_6666666_304741_peg_2096) or (SEED_fig_6666666_304741_peg_2091 and SEED_fig_6666666_304741_peg_2092 and SEED_fig_6666666_304741_peg_2093 and SEED_fig_6666666_304741_peg_2096) or (SEED_fig_6666666_304741_peg_2090 and SEED_fig_6666666_304741_peg_2091 and SEED_fig_6666666_304741_peg_2092 and SEED_fig_6666666_304741_peg_2093 and SEED_fig_6666666_304741_peg_2096)

30. SUF [2Fe-2S] Synthesis II (S2FE2SS2)
   ATP + Flavin adenine dinucleotide reduced + 2 Fe2+ + H2O + SufBCD with bound [2Fe-2S] cluster + 2 SufSE with bound sulfur => ADP + Flavin adenine dinucleotide oxidized + 7 H+ + Phosphate + SufBCD with two bound [2Fe-2S] clusters + 2 SufSE sulfur acceptor complex  (cytosol)
   Genes: (SEED_fig_6666666_304741_peg_2091 and SEED_fig_6666666_304741_peg_2092 and SEED_fig_6666666_304741_peg_2096) or (SEED_fig_6666666_304741_peg_2090 and SEED_fig_6666666_304741_peg_2091 and SEED_fig_6666666_304741_peg_2092 and SEED_fig_6666666_304741_peg_2096) or (SEED_fig_6666666_304741_peg_2091 and SEED_fig_6666666_304741_peg_2092 and SEED_fig_6666666_304741_peg_2093 and SEED_fig_6666666_304741_peg_2096) or (SEED_fig_6666666_304741_peg_2090 and SEED_fig_6666666_304741_peg_2091 and SEED_fig_6666666_304741_peg_2092 and SEED_fig_6666666_304741_peg_2093 and SEED_fig_6666666_304741_peg_2096)

31. SUF [4Fe-4S] Reduction (S4FE4SR)
   Flavin adenine dinucleotide reduced + 2 H+ + SufBCD with two bound [2Fe-2S] clusters => Flavin adenine dinucleotide oxidized + SufBCD with bound [4Fe-4S] cluster  (cytosol)
   Genes: (SEED_fig_6666666_304741_peg_2091 and SEED_fig_6666666_304741_peg_2092) or (SEED_fig_6666666_304741_peg_2090 and SEED_fig_6666666_304741_peg_2091 and SEED_fig_6666666_304741_peg_2092)

32. SUF [4Fe-4S] Transfer (S4FE4ST)
   4 H+ + SufBCD with bound [4Fe-4S] cluster => [4Fe-4S] iron-sulfur cluster + SufBCD scaffold complex  (cytosol)
   Genes: SEED_fig_6666666_304741_peg_2090 and SEED_fig_6666666_304741_peg_2091 and SEED_fig_6666666_304741_peg_2092 and SEED_fig_6666666_304741_peg_2094

33. Lipoate synthase (LIPOS)
   [4Fe-4S] iron-sulfur cluster + 2 S-Adenosyl-L-methionine + H+ + Nicotinamide adenine dinucleotide + Octanoate (protein bound) => [2Fe-2S] iron-sulfur cluster + 2 5'-Deoxyadenosine + 2 Fe2+ + Lipoate (protein bound) + 2 L-Methionine + Nicotinamide adenine dinucleotide - reduced  (cytosol)
   Genes: SEED_fig_6666666_304741_peg_2655

34. 5'-deoxyadenosine nuclosidase (5DOAN)
   5'-Deoxyadenosine + H2O => 5'-deoxyribose + Adenine  (cytosol)

35. Ferrochelatase (FCLT), EC 4.99.1.1
   Fe2+ + Protoporphyrin => 2 H+ + Protoheme  (cytosol)
   Genes: SEED_fig_6666666_304741_peg_919

36. Heme O synthase (HEMEOS), EC 2.5.1.-
   Farnesyl diphosphate + H2O + Protoheme => Heme O + Diphosphate  (cytosol)
   Genes: SEED_fig_6666666_304741_peg_1186

37. Sirohydrochlorin ferrochelatase (SHCHF), EC 4.99.1.4
   Fe2+ + Sirohydrochlorin => 3 H+ + Siroheme  (cytosol)
   Genes: SEED_fig_6666666_304741_peg_2263

38. SUF Cysteine desulfuration (SCYSDS)
   L-Cysteine + SufSE sulfur acceptor complex => L-Alanine + SufSE with bound sulfur  (cytosol)
   Genes: SEED_fig_6666666_304741_peg_2096 or (SEED_fig_6666666_304741_peg_2093 and SEED_fig_6666666_304741_peg_2096)

39. SUF [2Fe-2S] Transfer (S2FE2ST)
   4 H+ + SufBCD with bound [2Fe-2S] cluster => [2Fe-2S] iron-sulfur cluster + SufBCD scaffold complex  (cytosol)
   Genes: SEED_fig_6666666_304741_peg_2090 and SEED_fig_6666666_304741_peg_2091 and SEED_fig_6666666_304741_peg_2092 and SEED_fig_6666666_304741_peg_2094

40. Biotin synthase (BTS3r), EC 2.8.1.6
   Dethiobiotin + 2 Sulfur <=> Biotin + Hydrogen sulfide  (cytosol)

41. MoaD sulfuration (nadh, assumed) (MOADSUx)
   IscS with bound sulfur + MoaD Protein with bound AMP + Nicotinamide adenine dinucleotide - reduced => AMP + IscS sulfur acceptor protein + MoaD Protein with thiocarboxylate + Nicotinamide adenine dinucleotide  (cytosol)
   Genes: SEED_fig_6666666_304741_peg_1733 and SEED_fig_6666666_304741_peg_2089

42. Molybdopterin synthase (MPTS)
   Cyclic pyranopterin monophosphate + Cu2+ + 2 MoaD Protein with thiocarboxylate => 5 H+ + 2 MoaD Protein with carboxylate + Molybdopterin  (cytosol)
   Genes: SEED_fig_6666666_304741_peg_1733 and SEED_fig_6666666_304741_peg_1734

43. Molybdopterin synthase sulfurylase (MPTSS)
   ATP + H+ + MoaD Protein with carboxylate => MoaD Protein with bound AMP + Diphosphate  (cytosol)
   Genes: SEED_fig_6666666_304741_peg_2598 or SEED_fig_6666666_304741_peg_609

44. Molybdopterin adenylyltransferase (MPTAT), EC 2.7.7.75
   ATP + H+ + Molybdopterin => Adenylated molybdopterin + Diphosphate  (cytosol)
   Genes: SEED_fig_6666666_304741_peg_1731

45. Bis-molybdenum cofactor synthase (BMOCOS)
   Molybdenum cofactor + Adenylated molybdopterin => AMP + Bis-molybdenum cofactor + Cu2+  (cytosol)
   Genes: SEED_fig_6666666_304741_peg_1683

46. Bis-molybdopterin guanine dinucleotide synthase (single GDP) (BMOGDS1)
   Bis-molybdenum cofactor + GTP + H+ => Bis-molybdopterin mono-guanine dinucleotide + Diphosphate  (cytosol)
   Genes: SEED_fig_6666666_304741_peg_1730

47. Bis-molybdopterin guanine dinucleotide synthase (BMOGDS2)
   Bis-molybdopterin mono-guanine dinucleotide + GTP + H+ => Bis-molybdopterin guanine dinucleotide + Diphosphate  (cytosol)
   Genes: SEED_fig_6666666_304741_peg_1730

48. Molybdenum cofactor synthase (MOCOS)
   2 H+ + Molybdate + Adenylated molybdopterin => AMP + Cu2+ + H2O + Molybdenum cofactor  (cytosol)
   Genes: SEED_fig_6666666_304741_peg_1683

49. Gamma-glutamylcysteine synthetase (GLUCYS), EC 6.3.2.2
   ATP + L-Cysteine + L-Glutamate => ADP + Gamma-L-Glutamyl-L-cysteine + H+ + Phosphate  (cytosol)
   Genes: SEED_fig_6666666_304741_peg_1203

50. Glutathione synthetase (GTHS), EC 6.3.2.3
   ATP + Gamma-L-Glutamyl-L-cysteine + Glycine => ADP + Reduced glutathione + H+ + Phosphate  (cytosol)
   Genes: SEED_fig_6666666_304741_peg_2948

51. Formaldehyde glutathione ligase (spontaneous) (FALGTHLs), EC 4.4.1.22
   Formaldehyde + Reduced glutathione <=> Hydroxymethylglutathione  (cytosol)
   Genes: none (spontaneous)

52. Formaldehyde dehydrogenase (FALDH2), EC 1.1.1, 1.1.1.284
   Hydroxymethylglutathione + Nicotinamide adenine dinucleotide <=> S-Formylglutathione + H+ + Nicotinamide adenine dinucleotide - reduced  (cytosol)
   Genes: SEED_fig_6666666_304741_peg_1014

53. S-Formylglutathione hydralase (SFGTHi), EC 3.1.2.12
   S-Formylglutathione + H2O => Formate + Reduced glutathione + H+  (cytosol)
   Genes: SEED_fig_6666666_304741_peg_1015

54. Glutathione oxidoreductase (GTHOr), EC 1.8.1.7
   Oxidized glutathione + H+ + Nicotinamide adenine dinucleotide phosphate - reduced <=> 2 Reduced glutathione + Nicotinamide adenine dinucleotide phosphate  (cytosol)
   Genes: SEED_fig_6666666_304741_peg_2311

55. Glutamyl-tRNA synthetase (GLUTRS), EC 6.1.1.24
   ATP + L-Glutamate + TRNA (Glu) => AMP + L-Glutamyl-tRNA(Glu) + Diphosphate  (cytosol)
   Genes: SEED_fig_6666666_304741_peg_1830 or SEED_fig_6666666_304741_peg_3110

56. Glutamyl-tRNA reductase (GLUTRR), EC 1.2.1.70
   L-Glutamyl-tRNA(Glu) + H+ + Nicotinamide adenine dinucleotide phosphate - reduced => L-Glutamate 1-semialdehyde + Nicotinamide adenine dinucleotide phosphate + TRNA (Glu)  (cytosol)
   Genes: SEED_fig_6666666_304741_peg_1763

57. Glutamate-1-semialdehyde aminotransferase (G1SAT), EC 5.4.3.8
   L-Glutamate 1-semialdehyde <=> 5-Amino-4-oxopentanoate  (cytosol)
   Genes: SEED_fig_6666666_304741_peg_893

58. Porphobilinogen synthase (PPBNGS), EC 4.2.1.24
   2 5-Amino-4-oxopentanoate => H+ + 2 H2O + Porphobilinogen  (cytosol)
   Genes: SEED_fig_6666666_304741_peg_1030

59. Hydroxymethylbilane synthase (HMBS), EC 4.3.1.8
   H2O + 4 Porphobilinogen => Hydroxymethylbilane + 4 Ammonium  (cytosol)
   Genes: SEED_fig_6666666_304741_peg_2749

60. Uroporphyrinogen-III synthase (UPP3S), EC 4.2.1.75
   Hydroxymethylbilane => H2O + Uroporphyrinogen III  (cytosol)
   Genes: SEED_fig_6666666_304741_peg_2748

61. Uroporphyrinogen methyltransferase (UPP3MT), EC 2.1.1.107
   2 S-Adenosyl-L-methionine + Uroporphyrinogen III => 2 S-Adenosyl-L-homocysteine + Dihydrosirohydrochlorin + H+  (cytosol)
   Genes: SEED_fig_6666666_304741_peg_2263 or SEED_fig_6666666_304741_peg_2747

62. Sirohydrochlorin dehydrogenase (NAD) (SHCHD2), EC 1.3.1.76
   Dihydrosirohydrochlorin + Nicotinamide adenine dinucleotide => H+ + Nicotinamide adenine dinucleotide - reduced + Sirohydrochlorin  (cytosol)
   Genes: SEED_fig_6666666_304741_peg_2263

63. Uroporphyrinogen decarboxylase (uroporphyrinogen III) (UPPDC1), EC 4.1.1.37
   4 H+ + Uroporphyrinogen III => 4 CO2 + Coproporphyrinogen III  (cytosol)
   Genes: SEED_fig_6666666_304741_peg_2753

64. Coproporphyrinogen oxidase (O2 required) (CPPPGO), EC 1.3.3.3
   Coproporphyrinogen III + 2 H+ + O2 => 2 CO2 + 2 H2O + Protoporphyrinogen IX  (cytosol)
   Genes: SEED_fig_6666666_304741_peg_1214

65. Protoporphyrinogen oxidase (aerobic) (PPPGO), EC 1.3.3.4
   1.5 O2 + Protoporphyrinogen IX => 3 H2O + Protoporphyrin  (cytosol)
   Genes: SEED_fig_6666666_304741_peg_1765 or SEED_fig_6666666_304741_peg_204

66. Oxygen Independent coproporphyrinogen-III oxidase (CPPPGO2), EC 1.3.99.22
   2 S-Adenosyl-L-methionine + Coproporphyrinogen III => 2 CO2 + 2 5'-Deoxyadenosine + 2 L-Methionine + Protoporphyrinogen IX  (cytosol)
   Genes: SEED_fig_6666666_304741_peg_2650 or SEED_fig_6666666_304741_peg_767

67. O-Phospho-4-hydroxy-L-threonine:2-oxoglutarate aminotransferase (OHPBAT), EC 2.6.1.52
   L-Glutamate + 2-Oxo-3-hydroxy-4-phosphobutanoate <=> 2-Oxoglutarate + O-Phospho-4-hydroxy-L-threonine  (cytosol)

68. 4-Hydroxy-L-threonine synthase (4HTHRS), EC 4.2.3.1
   H2O + O-Phospho-4-hydroxy-L-threonine => 4-Hydroxy-L-threonine + Phosphate  (cytosol)
   Genes: SEED_fig_6666666_304741_peg_1491

69. 4-Hydroxy-L-threonine kinase (4HTHRK), EC 2.7.1
   4-Hydroxy-L-threonine + ATP => ADP + H+ + O-Phospho-4-hydroxy-L-threonine  (cytosol)

70. S-adenosylmethione:2-demethylmenaquinone methyltransferase (AMMQT8_2)
   2-Demethylmenaquinone 8 + S-Adenosyl-L-methionine => S-Adenosyl-L-homocysteine + H+ + Menaquinone 8  (cytosol)
   Genes: SEED_fig_6666666_304741_peg_1029 or SEED_fig_6666666_304741_peg_276

71. 4-amino-2-methyl-5-phosphomethylpyrimidine synthetase (AMPMS)
   5-amino-1-(5-phospho-D-ribosyl)imidazole + H2O => 4-Amino-2-methyl-5-phosphomethylpyrimidine + 2 Formate + 4 H+  (cytosol)
   Genes: SEED_fig_6666666_304741_peg_1612

72. Phosphomethylpyrimidine kinase (PMPK), EC 2.7.4.7
   4-Amino-2-methyl-5-phosphomethylpyrimidine + ATP => 2-Methyl-4-amino-5-hydroxymethylpyrimidine diphosphate + ADP  (cytosol)

73. 2-Methyl-4-amino-5-hydroxymethylpyrimidine diphosphatase (2MAHMP)
   2-Methyl-4-amino-5-hydroxymethylpyrimidine diphosphate + H2O => 4-Amino-2-methyl-5-phosphomethylpyrimidine + H+ + Phosphate  (cytosol)
   Genes: SEED_fig_6666666_304741_peg_1310

74. 4-amino-2-methyl-5-phosphomethylpyrimidine synthetase (AMPMS2)
   5-amino-1-(5-phospho-D-ribosyl)imidazole + H2O + Nicotinamide adenine dinucleotide => 4-Amino-2-methyl-5-phosphomethylpyrimidine + 2 Formate + 3 H+ + Nicotinamide adenine dinucleotide - reduced  (cytosol)
   Genes: SEED_fig_6666666_304741_peg_1612

75. Aspartate 1-decarboxylase (ASP1DC), EC 4.1.1.15
   L-Aspartate + H+ => Beta-Alanine + CO2  (cytosol)
   Genes: SEED_fig_6666666_304741_peg_2019 or SEED_fig_6666666_304741_peg_3100

76. Pantothenate synthase (PANTS), EC 6.3.2.1
   Beta-Alanine + ATP + (R)-Pantoate => AMP + H+ + (R)-Pantothenate + Diphosphate  (cytosol)
   Genes: SEED_fig_6666666_304741_peg_3101

77. Pantothenate kinase (PNTK), EC 2.7.1.33
   ATP + (R)-Pantothenate => D-4'-Phosphopantothenate + ADP + H+  (cytosol)
   Genes: SEED_fig_6666666_304741_peg_713

78. Phosphopantothenate-cysteine ligase (PPNCL2), EC 6.3.2.5
   D-4'-Phosphopantothenate + CTP + L-Cysteine => N-((R)-4-Phosphopantothenoyl)-L-cysteine + CMP + H+ + Diphosphate  (cytosol)
   Genes: SEED_fig_6666666_304741_peg_199

79. Phosphopantothenoylcysteine decarboxylase (PPCDC), EC 4.1.1.36
   N-((R)-4-Phosphopantothenoyl)-L-cysteine + H+ => CO2 + Pantetheine 4'-phosphate  (cytosol)
   Genes: SEED_fig_6666666_304741_peg_199

80. Pantetheine-phosphate adenylyltransferase (PTPATi), EC 2.7.7.3
   ATP + H+ + Pantetheine 4'-phosphate => Dephospho-CoA + Diphosphate  (cytosol)
   Genes: SEED_fig_6666666_304741_peg_2792

81. Dephospho-CoA kinase (DPCOAK), EC 2.7.1.24
   ATP + Dephospho-CoA => ADP + Coenzyme A + H+  (cytosol)
   Genes: SEED_fig_6666666_304741_peg_3082 or SEED_fig_6666666_304741_peg_709

82. L-aspartate oxidase (ASPO6), EC 1.4.3.16
   L-Aspartate + O2 => H+ + Hydrogen peroxide + Iminoaspartate  (cytosol)
   Genes: SEED_fig_6666666_304741_peg_2386

83. Quinolinate synthase (QULNS), EC 2.5.1.72
   Dihydroxyacetone phosphate + Iminoaspartate => 2 H2O + Phosphate + Quinolinate  (cytosol)
   Genes: SEED_fig_6666666_304741_peg_562

84. Nicotinate-nucleotide diphosphorylase (carboxylating) (NNDPR), EC 2.4.2.19
   2 H+ + 5-Phospho-alpha-D-ribose 1-diphosphate + Quinolinate => CO2 + Nicotinate D-ribonucleotide + Diphosphate  (cytosol)
   Genes: SEED_fig_6666666_304741_peg_3089

85. Biotin synthase (ala-L producing) (BTS2)
   L-Cysteine + Dethiobiotin => L-Alanine + Biotin + 2 H+  (cytosol)
   Genes: SEED_fig_6666666_304741_peg_462

86. Biotin synthase (BTS4), EC 2.8.1.6
   S-Adenosyl-L-methionine + Dethiobiotin + Sulfur => Biotin + 5'-Deoxyadenosine + H+ + L-Methionine  (cytosol)
   Genes: SEED_fig_6666666_304741_peg_462

87. Cobinamide adenyltransferase (CBIAT), EC 2.5.1.17
   ATP + Cobinamide + H+ <=> Adenosyl cobinamide + Inorganic triphosphate  (cytosol)
   Genes: SEED_fig_6666666_304741_peg_3234

88. Cob(I)alamin adenosyltransferase (CBLAT), EC 2.5.1.17
   ATP + Cob(I)alamin + H+ <=> Adenosylcobalamin + Inorganic triphosphate  (cytosol)
   Genes: SEED_fig_6666666_304741_peg_3234

89. Cobinamide adenyltransferase (CBIAT_DELETE)
   ATP + Cobinamide + H2O => Adenosyl cobinamide + Phosphate + Diphosphate  (cytosol)
   Genes: SEED_fig_6666666_304741_peg_3234

90. Cob(I)alamin adenosyltransferase (CBLAT_DELETE), EC 2.5.1.17
   ATP + Cob(I)alamin + H2O => Adenosylcobalamin + Phosphate + Diphosphate  (cytosol)
   Genes: SEED_fig_6666666_304741_peg_3234

91. Chorismate pyruvate lyase (CHRPL), EC 4.1.3.40
   Chorismate => 4-Hydroxybenzoate + Pyruvate  (cytosol)
   Genes: SEED_fig_6666666_304741_peg_501

92. Hydroxybenzoate octaprenyltransferase (HBZOPT), EC 2.5.1.39
   4-Hydroxybenzoate + All-trans-Octaprenyl diphosphate => 3-Octaprenyl-4-hydroxybenzoate + Diphosphate  (cytosol)
   Genes: SEED_fig_6666666_304741_peg_502

93. Octaprenyl-hydroxybenzoate decarboxylase (OPHBDC), EC 4.1.1.98
   3-Octaprenyl-4-hydroxybenzoate + H+ => 2-Octaprenylphenol + CO2  (cytosol)
   Genes: SEED_fig_6666666_304741_peg_2965

94. 2-Octaprenylphenol hydroxylase (OPHHX)
   2-Octaprenylphenol + 0.5 O2 => 2-Octaprenyl-6-hydroxyphenol  (cytosol)
   Genes: SEED_fig_6666666_304741_peg_1027

95. Cyclic pyranopterin monophosphate synthase (CPMPS), EC 4.1.99.18
   GTP + H2O => Cyclic pyranopterin monophosphate + Diphosphate  (cytosol)
   Genes: SEED_fig_6666666_304741_peg_1729 and SEED_fig_6666666_304741_peg_1732

96. 3,4-Dihydroxy-2-butanone-4-phosphate synthase (DB4PS), EC 4.1.99.12
   D-Ribulose 5-phosphate => 3,4-dihydroxy-2-butanone 4-phosphate + Formate + H+  (cytosol)
   Genes: SEED_fig_6666666_304741_peg_1152 or SEED_fig_6666666_304741_peg_252

97. Riboflavin synthase (RBFSa), EC 2.5.1.78
   4-(1-D-Ribitylamino)-5-aminouracil + 3,4-dihydroxy-2-butanone 4-phosphate => 6,7-Dimethyl-8-(1-D-ribityl)lumazine + 2 H2O + Phosphate  (cytosol)
   Genes: SEED_fig_6666666_304741_peg_2467 or SEED_fig_6666666_304741_peg_251

98. Riboflavin synthase (RBFSb), EC 2.5.1.9
   2 6,7-Dimethyl-8-(1-D-ribityl)lumazine => 4-(1-D-Ribitylamino)-5-aminouracil + Riboflavin  (cytosol)

99. Flavin reductase (FLVR), EC 1.5.1.41
   H+ + Nicotinamide adenine dinucleotide phosphate - reduced + Riboflavin => Nicotinamide adenine dinucleotide phosphate + Reduced riboflavin  (cytosol)
   Genes: SEED_fig_6666666_304741_peg_2963

100. Flavin reductase (NAD) (FLVRx), EC 1.5.1.41
   H+ + Nicotinamide adenine dinucleotide - reduced + Riboflavin => Nicotinamide adenine dinucleotide + Reduced riboflavin  (cytosol)
   Genes: SEED_fig_6666666_304741_peg_2963

101. Riboflavin kinase (RBFK), EC 2.7.1.26
   ATP + Riboflavin => ADP + FMN + H+  (cytosol)
   Genes: SEED_fig_6666666_304741_peg_1439 or SEED_fig_6666666_304741_peg_242

102. FMN adenylyltransferase (FMNAT), EC 2.7.7.2
   ATP + FMN + H+ => Flavin adenine dinucleotide oxidized + Diphosphate  (cytosol)
   Genes: SEED_fig_6666666_304741_peg_242

103. FMN reductase (FMNRx), EC 1.5.1.42
   FMN + H+ + Nicotinamide adenine dinucleotide - reduced => Reduced FMN + Nicotinamide adenine dinucleotide  (cytosol)
   Genes: SEED_fig_6666666_304741_peg_2963 or SEED_fig_6666666_304741_peg_416

104. FMN reductase (FMNRx2), EC 1.5.1.39
   FMN + H+ + Nicotinamide adenine dinucleotide phosphate - reduced => Reduced FMN + Nicotinamide adenine dinucleotide phosphate  (cytosol)
   Genes: SEED_fig_6666666_304741_peg_2963

105. 1-hydroxy-2-methyl-2-(E)-butenyl 4-diphosphate reductase (dmpp) (DMPPS), EC 1.17.1.2
   H+ + 1-hydroxy-2-methyl-2-(E)-butenyl 4-diphosphate + Nicotinamide adenine dinucleotide - reduced => Dimethylallyl diphosphate + H2O + Nicotinamide adenine dinucleotide  (cytosol)
   Genes: SEED_fig_6666666_304741_peg_1891

106. Dimethylallyltranstransferase (DMATT), EC 2.5.1.1
   Dimethylallyl diphosphate + Isopentenyl diphosphate => Geranyl diphosphate + Diphosphate  (cytosol)
   Genes: SEED_fig_6666666_304741_peg_3001

107. Geranyltranstransferase (GRTT), EC 2.5.1.10
   Geranyl diphosphate + Isopentenyl diphosphate => Farnesyl diphosphate + Diphosphate  (cytosol)
   Genes: SEED_fig_6666666_304741_peg_3001

108. Octaprenyl pyrophosphate synthase (OCTDPS), EC 2.5.1.90
   Farnesyl diphosphate + 5 Isopentenyl diphosphate => All-trans-Octaprenyl diphosphate + 5 Diphosphate  (cytosol)
   Genes: SEED_fig_6666666_304741_peg_2490

109. 1,4-dihydroxy-2-naphthoate octaprenyltransferase (DHNAOT4), EC 2.5.1.74
   1,4-Dihydroxy-2-naphthoate + H+ + All-trans-Octaprenyl diphosphate => 2-Demethylmenaquinol 8 + CO2 + Diphosphate  (cytosol)
   Genes: SEED_fig_6666666_304741_peg_2813

110. S-adenosylmethione:2-demthylmenaquinole methyltransferase (menaquinone 8) (AMMQLT8), EC 2.1.1.163
   2-Demethylmenaquinol 8 + S-Adenosyl-L-methionine => S-Adenosyl-L-homocysteine + H+ + Menaquinol 8  (cytosol)
   Genes: SEED_fig_6666666_304741_peg_1029

111. Undecaprenyl diphosphate synthase (UDCPDPS), EC 2.5.1, 2.5.1.31, 2.5.1.
   Farnesyl diphosphate + 8 Isopentenyl diphosphate => 8 Diphosphate + Undecaprenyl diphosphate  (cytosol)
   Genes: SEED_fig_6666666_304741_peg_1584

112. Erythrose 4-phosphate dehydrogenase (E4PD), EC 1.2.1.72
   D-Erythrose 4-phosphate + H2O + Nicotinamide adenine dinucleotide <=> 4-Phospho-D-erythronate + 2 H+ + Nicotinamide adenine dinucleotide - reduced  (cytosol)
   Genes: SEED_fig_6666666_304741_peg_1569 or SEED_fig_6666666_304741_peg_638

113. Erythronate 4-phosphate (4per) dehydrogenase (PERD), EC 1.1.1.290
   4-Phospho-D-erythronate + Nicotinamide adenine dinucleotide <=> H+ + Nicotinamide adenine dinucleotide - reduced + 2-Oxo-3-hydroxy-4-phosphobutanoate  (cytosol)
   Genes: SEED_fig_6666666_304741_peg_601

114. FAD reductase (FADRx), EC 1.5.1.45
   Flavin adenine dinucleotide oxidized + H+ + Nicotinamide adenine dinucleotide - reduced => Flavin adenine dinucleotide reduced + Nicotinamide adenine dinucleotide  (cytosol)
   Genes: SEED_fig_6666666_304741_peg_2963

115. Fe(III) reduction (FE3Ri)
   Flavin adenine dinucleotide reduced + 2 Fe3+ => Flavin adenine dinucleotide oxidized + 2 Fe2+ + 2 H+  (cytosol)
   Genes: SEED_fig_6666666_304741_peg_2963

116. Glutathione hydralase (periplasmic) (GTHRDHpp), EC 3.4.19, 3.4.19.13
   Reduced glutathione + H2O => Cys-Gly + L-Glutamate  (periplasm)

117. GTP cyclohydrolase I (GTPCI), EC 3.5.4.16
   GTP + H2O => 2-Amino-4-hydroxy-6-(erythro-1,2,3-trihydroxypropyl)dihydropteridine triphosphate + Formate + H+  (cytosol)
   Genes: SEED_fig_6666666_304741_peg_2915

118. Dihydroneopterin triphosphate pyrophosphatase (DNTPPA), EC 3.6.1.67
   2-Amino-4-hydroxy-6-(erythro-1,2,3-trihydroxypropyl)dihydropteridine triphosphate + H2O => Dihydroneopterin monophosphate + H+ + Diphosphate  (cytosol)
   Genes: SEED_fig_6666666_304741_peg_1009 or SEED_fig_6666666_304741_peg_1154 or SEED_fig_6666666_304741_peg_538 or SEED_fig_6666666_304741_peg_911

119. Dihydroneopterin monophosphate dephosphorylase (DNMPPA), EC 3.6.1.-
   Dihydroneopterin monophosphate + H2O => Dihydroneopterin + Phosphate  (cytosol)
   Genes: SEED_fig_6666666_304741_peg_1009 or SEED_fig_6666666_304741_peg_538 or SEED_fig_6666666_304741_peg_911

120. Dihydroneopterin aldolase reversible (DHNPA2r), EC 4.1.2.25
   Dihydroneopterin <=> 6-hydroxymethyl dihydropterin + Glycolaldehyde  (cytosol)

121. 6-hydroxymethyl-dihydropterin pyrophosphokinase (HPPK2), EC 2.7.6.3
   6-hydroxymethyl dihydropterin + ATP => 6-hydroxymethyl-dihydropterin pyrophosphate + AMP + H+  (cytosol)
   Genes: SEED_fig_6666666_304741_peg_2557 or SEED_fig_6666666_304741_peg_3103

122. GTP cyclohydrolase II (25drapp) (GTPCII2), EC 3.5.4.25
   GTP + 3 H2O => 2,5-Diamino-6-(ribosylamino)-4-(3H)-pyrimidinone 5'-phosphate + Formate + 2 H+ + Diphosphate  (cytosol)
   Genes: SEED_fig_6666666_304741_peg_1152

123. Diaminohydroxyphosphoribosylaminopryrimidine deaminase (25drapp) (DHPPDA2), EC 3.5.4.26
   2,5-Diamino-6-(ribosylamino)-4-(3H)-pyrimidinone 5'-phosphate + H+ + H2O => 5-Amino-6-(5'-phosphoribosylamino)uracil + Ammonium  (cytosol)
   Genes: SEED_fig_6666666_304741_peg_253

124. 5-amino-6-(5-phosphoribosylamino)uracil reductase (APRAUR), EC 1.1.1.193
   5-Amino-6-(5'-phosphoribosylamino)uracil + H+ + Nicotinamide adenine dinucleotide phosphate - reduced => 5-Amino-6-(5'-phosphoribitylamino)uracil + Nicotinamide adenine dinucleotide phosphate  (cytosol)
   Genes: SEED_fig_6666666_304741_peg_253

125. Pyrimidine phosphatase (PMDPHT), EC 3.1.3.-
   5-Amino-6-(5'-phosphoribitylamino)uracil + H2O => 4-(1-D-Ribitylamino)-5-aminouracil + Phosphate  (cytosol)

126. GTP diphosphokinase (GTPDPK), EC 2.7.6.5
   ATP + GTP => AMP + Guanosine 3'-diphosphate 5'-triphosphate + H+  (cytosol)
   Genes: SEED_fig_6666666_304741_peg_2402

127. Guanosine 3'-diphosphate 5'-triphosphate 3'-diphosphatase (GDPTPDP), EC 3.1.7.2
   Guanosine 3'-diphosphate 5'-triphosphate + H2O => GTP + Diphosphate  (cytosol)
   Genes: SEED_fig_6666666_304741_peg_2403

128. Guanosine-5'-triphosphate,3'-diphosphate diphosphatase (GTPDPDP), EC 3.6.1.40
   Guanosine 3'-diphosphate 5'-triphosphate + H2O => H+ + Phosphate + Guanosine 3',5'-bis(diphosphate)  (cytosol)
   Genes: SEED_fig_6666666_304741_peg_358

129. Guanosine-3',5'-bis(diphosphate) 3'-diphosphatase (PPGPPDP), EC 3.1.7.2
   H2O + Guanosine 3',5'-bis(diphosphate) => GDP + Diphosphate  (cytosol)
   Genes: SEED_fig_6666666_304741_peg_189 or SEED_fig_6666666_304741_peg_2403

130. 1-hydroxy-2-methyl-2-(E)-butenyl 4-diphosphate reductase (ipdp) (IPDPS), EC 1.17.1.2
   H+ + 1-hydroxy-2-methyl-2-(E)-butenyl 4-diphosphate + Nicotinamide adenine dinucleotide - reduced => H2O + Isopentenyl diphosphate + Nicotinamide adenine dinucleotide  (cytosol)
   Genes: SEED_fig_6666666_304741_peg_1891 or SEED_fig_6666666_304741_peg_239

131. Lipoyl(octanoyl) transferase (LIPOCT)
   H+ + Octanoyl-ACP (n-C8:0ACP) => Acyl carrier protein + Octanoate (protein bound)  (cytosol)
   Genes: SEED_fig_6666666_304741_peg_2656

132. 3-methyl-2-oxobutanoate hydroxymethyltransferase (MOHMT), EC 2.1.2.11
   3-Methyl-2-oxobutanoate + H2O + 5,10-Methylenetetrahydrofolate => 2-Dehydropantoate + 5,6,7,8-Tetrahydrofolate  (cytosol)
   Genes: SEED_fig_6666666_304741_peg_3102

133. 2-dehydropantoate 2-reductase (DPR), EC 1.1.1.169
   2-Dehydropantoate + H+ + Nicotinamide adenine dinucleotide phosphate - reduced => Nicotinamide adenine dinucleotide phosphate + (R)-Pantoate  (cytosol)
   Genes: SEED_fig_6666666_304741_peg_1993 or SEED_fig_6666666_304741_peg_218

134. NAD diphosphatase (NADDP), EC 3.6.1.9
   H2O + Nicotinamide adenine dinucleotide => AMP + 2 H+ + NMN  (cytosol)
   Genes: SEED_fig_6666666_304741_peg_1802 or SEED_fig_6666666_304741_peg_531

135. Nicotinamide-nucleotide adenylyltransferase (NMNAT), EC 2.7.7.18
   ATP + H+ + NMN => Nicotinamide adenine dinucleotide + Diphosphate  (cytosol)

136. NAD kinase (NADK), EC 2.7.1.23
   ATP + Nicotinamide adenine dinucleotide => ADP + H+ + Nicotinamide adenine dinucleotide phosphate  (cytosol)
   Genes: SEED_fig_6666666_304741_peg_1516

137. NAD synthase (nh3) (NADS1), EC 6.3.1.5
   ATP + Deamino-NAD+ + Ammonium => AMP + H+ + Nicotinamide adenine dinucleotide + Diphosphate  (cytosol)
   Genes: SEED_fig_6666666_304741_peg_2249 or SEED_fig_6666666_304741_peg_228

138. Naphthoate synthase (NPHS), EC 4.1.3.36
   O-Succinylbenzoyl-CoA => Coenzyme A + 1,4-Dihydroxy-2-naphthoate  (cytosol)
   Genes: SEED_fig_6666666_304741_peg_925

139. Ribosylnicotinamide kinase (RNMK), EC 2.7.1.22
   ATP + N Ribosylnicotinamide C11H15N2O5 => ADP + H+ + NMN  (cytosol)

140. Tyrosine lyase (TYRL), EC 4.1.99.19
   S-Adenosyl-L-methionine + Nicotinamide adenine dinucleotide phosphate - reduced + L-Tyrosine => P-Cresol + 5'-Deoxyadenosine + Dehydroglycine + H+ + L-Methionine + Nicotinamide adenine dinucleotide phosphate  (cytosol)
   Genes: SEED_fig_6666666_304741_peg_1615